GCF_964243945.1 (pascalaldo/bigg_models_data): Nucleotide Salvage Pathway
Organism: an organism or community that the file does not name
88 reactions and 83 genes.
The model file names no subsystems; reactions are grouped by the subsystem or pathway that their identifiers have in BiGG, VMH, KEGG or MetaCyc, so a group may be only a fragment of its pathway.

1. Adenylate kinase, EC 2.7.4.3
   AMP + ATP ⇌ 2 ADP  (cytosol)
   Genes: CLOINNGCF_964243945_10790

2. Adentylate kinase (GTP), EC 2.7.4.10, 2.7.4.4
   AMP + GTP ⇌ ADP + GDP  (cytosol)
   Genes: CLOINNGCF_964243945_10790

3. Adenylate cyclase, EC 4.6.1.1
   ATP → CAMP + Diphosphate  (cytosol)
   Genes: CLOINNGCF_964243945_06050 or CLOINNGCF_964243945_07265

4. 3',5'-cyclic-nucleotide phosphodiesterase, EC 3.1.4.17, 3.1.4.53
   CAMP + H2O → AMP + H+  (cytosol)
   Genes: CLOINNGCF_964243945_13465 or CLOINNGCF_964243945_15510

5. ADPribose diphosphatase, EC 3.6.1.13
   ADPribose + H2O → AMP + 2 H+ + Alpha-D-Ribose 5-phosphate  (cytosol)
   Genes: CLOINNGCF_964243945_13330 or CLOINNGCF_964243945_14415

6. ATP amine hydrolysis (spontaneous), EC 3.5.4.17, 3.5.4.18
   ATP + H2O + H+ → ITP + Ammonium  (cytosol)
   Genes: none (spontaneous)

7. Adentylate kinase (ITP)
   AMP + ITP ⇌ ADP + IDP  (cytosol)
   Genes: CLOINNGCF_964243945_10790

8. Nucleoside triphosphate pyrophosphorylase (itp), EC 3.6.1.-, 3.6.1.8, 3.6.1.9
   H2O + ITP → H+ + IMP + Diphosphate  (cytosol)
   Genes: CLOINNGCF_964243945_07295 or CLOINNGCF_964243945_12115

9. 5'-nucleotidase (IMP), EC 3.1.3.5, 3.1.3.99
   H2O + IMP → Inosine + Phosphate  (cytosol)
   Genes: CLOINNGCF_964243945_02270

10. Inosine hydrolase, EC 3.2.2.1, 3.2.2.2, 3.2.2.8
   H2O + Inosine → Hypoxanthine + D-Ribose  (cytosol)
   Genes: CLOINNGCF_964243945_18340

11. Hypoxanthine dehydrogenase, EC 1.17.1.4
   H2O + Hypoxanthine + NAD+ → H+ + NADH + Xanthine  (cytosol)
   Genes: (CLOINNGCF_964243945_03920 and CLOINNGCF_964243945_03925) or (CLOINNGCF_964243945_03915 and CLOINNGCF_964243945_03920 and CLOINNGCF_964243945_03925)

12. Purine-nucleoside phosphorylase (Xanthosine), EC 2.4.2.-, 2.4.2.1
   Phosphate + Xanthosine ⇌ Alpha-D-Ribose 1-phosphate + Xanthine  (cytosol)
   Genes: CLOINNGCF_964243945_00700 or CLOINNGCF_964243945_16800

13. Purine-nucleoside phosphorylase (Adenosine), EC 2.4.2.1
   Adenosine + Phosphate ⇌ Adenine + Alpha-D-Ribose 1-phosphate  (cytosol)
   Genes: CLOINNGCF_964243945_00700 or CLOINNGCF_964243945_16100 or CLOINNGCF_964243945_16800

14. Adenine deaminase, EC 3.5.4.2
   Adenine + H2O + H+ → Hypoxanthine + Ammonium  (cytosol)
   Genes: CLOINNGCF_964243945_06350 or CLOINNGCF_964243945_19265

15. Hypoxanthine phosphoribosyltransferase (Hypoxanthine), EC 2.4.2.8
   Hypoxanthine + 5-Phospho-alpha-D-ribose 1-diphosphate → IMP + Diphosphate  (cytosol)
   Genes: CLOINNGCF_964243945_13880

16. Purine-nucleoside phosphorylase (Inosine), EC 2.4.2.1, 2.4.2.15
   Inosine + Phosphate ⇌ Hypoxanthine + Alpha-D-Ribose 1-phosphate  (cytosol)
   Genes: CLOINNGCF_964243945_00700 or CLOINNGCF_964243945_16800

17. Purine-nucleoside phosphorylase (Deoxyinosine), EC 2.4.2.1, 2.4.2.4
   Deoxyinosine + Phosphate ⇌ 2-Deoxy-D-ribose 1-phosphate + Hypoxanthine  (cytosol)
   Genes: CLOINNGCF_964243945_00700 or CLOINNGCF_964243945_16800

18. Deoxyuridine phosphorylase, EC 2.4.2.1, 2.4.2.2, 2.4.2.3, 2.4.2.4
   Deoxyuridine + Phosphate ⇌ 2-Deoxy-D-ribose 1-phosphate + Uracil  (cytosol)
   Genes: CLOINNGCF_964243945_00700 or CLOINNGCF_964243945_02515

19. Purine-nucleoside phosphorylase (Deoxyadenosine), EC 2.4.2.1
   Deoxyadenosine + Phosphate ⇌ 2-Deoxy-D-ribose 1-phosphate + Adenine  (cytosol)
   Genes: CLOINNGCF_964243945_00700 or CLOINNGCF_964243945_16800

20. Purine-nucleoside phosphorylase (Deoxyguanosine), EC 2.4.2.1, 2.4.2.4
   Deoxyguanosine + Phosphate ⇌ 2-Deoxy-D-ribose 1-phosphate + Guanine  (cytosol)
   Genes: CLOINNGCF_964243945_00700 or CLOINNGCF_964243945_16800

21. Thymidine phosphorylase, EC 2.4.2.2, 2.4.2.4
   Phosphate + Thymidine ⇌ 2-Deoxy-D-ribose 1-phosphate + Thymine  (cytosol)
   Genes: CLOINNGCF_964243945_02515

22. Guanine deaminase, EC 3.5.4.3
   Guanine + H2O + H+ → Ammonium + Xanthine  (cytosol)
   Genes: CLOINNGCF_964243945_08970

23. Xanthine phosphoribosyltransferase, EC 2.4.2.22, 2.4.2.8
   5-Phospho-alpha-D-ribose 1-diphosphate + Xanthine → Diphosphate + Xanthosine 5'-phosphate  (cytosol)
   Genes: CLOINNGCF_964243945_20105

24. Guanine phosphoribosyltransferase, EC 2.4.2.22, 2.4.2.7, 2.4.2.8
   Guanine + 5-Phospho-alpha-D-ribose 1-diphosphate → GMP + Diphosphate  (cytosol)
   Genes: CLOINNGCF_964243945_13880

25. Guanylate kinase (GMP:ATP), EC 2.7.4.8
   ATP + GMP ⇌ ADP + GDP  (cytosol)
   Genes: CLOINNGCF_964243945_06555

26. Purine-nucleoside phosphorylase (Guanosine), EC 2.4.2.1, 2.4.2.15
   Guanosine + Phosphate ⇌ Guanine + Alpha-D-Ribose 1-phosphate  (cytosol)
   Genes: CLOINNGCF_964243945_00700 or CLOINNGCF_964243945_16800

27. Pyrimidine-nucleoside phosphorylase (uracil), EC 2.4.2.2, 2.4.2.3
   Phosphate + Uridine ⇌ Alpha-D-Ribose 1-phosphate + Uracil  (cytosol)
   Genes: CLOINNGCF_964243945_02515 or CLOINNGCF_964243945_11630

28. Uracil phosphoribosyltransferase, EC 2.4.2.9
   5-Phospho-alpha-D-ribose 1-diphosphate + Uracil → Diphosphate + UMP  (cytosol)
   Genes: CLOINNGCF_964243945_00990 or CLOINNGCF_964243945_04910

29. 5'-nucleotidase (UMP), EC 3.1.3.5
   H2O + UMP → Phosphate + Uridine  (cytosol)
   Genes: CLOINNGCF_964243945_00905

30. Uridine kinase  ATPUridine, EC 2.7.1.213, 2.7.1.48
   ATP + Uridine → ADP + H+ + UMP  (cytosol)
   Genes: CLOINNGCF_964243945_07360 or CLOINNGCF_964243945_12935

31. UMP kinase, EC 2.7.4.14, 2.7.4.22, 2.7.4.4
   ATP + UMP ⇌ ADP + UDP  (cytosol)
   Genes: CLOINNGCF_964243945_02090 or CLOINNGCF_964243945_02725

32. Uridine kinase (GTP:Uridine), EC 2.7.1.48
   GTP + Uridine → GDP + H+ + UMP  (cytosol)
   Genes: CLOINNGCF_964243945_07360 or CLOINNGCF_964243945_12935

33. Adenine phosphoribosyltransferase, EC 2.4.2.7, 2.4.2.8
   Adenine + 5-Phospho-alpha-D-ribose 1-diphosphate → AMP + Diphosphate  (cytosol)
   Genes: CLOINNGCF_964243945_13125

34. Cytidine deaminase, EC 3.5.4.5
   Cytidine + H2O + H+ → Ammonium + Uridine  (cytosol)
   Genes: CLOINNGCF_964243945_01960

35. ATP:cytidine 5'-phosphotransferase, EC 2.7.1.213, 2.7.1.48
   ATP + Cytidine → ADP + CMP + H+  (cytosol)
   Genes: CLOINNGCF_964243945_07360 or CLOINNGCF_964243945_12935

36. Cytidine kinase (GTP), EC 2.7.1.213, 2.7.1.48
   Cytidine + GTP → CMP + GDP + H+  (cytosol)
   Genes: CLOINNGCF_964243945_07360 or CLOINNGCF_964243945_12935

37. Cytidylate kinase (CMP), EC 2.7.4.14, 2.7.4.25
   ATP + CMP ⇌ ADP + CDP  (cytosol)
   Genes: CLOINNGCF_964243945_02090

38. Nucleoside-diphosphate kinase (ATP:CDP), EC 2.7.4.6
   ATP + CDP ⇌ ADP + CTP  (cytosol)
   Genes: CLOINNGCF_964243945_16595

39. Nucleoside triphosphate pyrophosphorylase (ctp), EC 3.6.1.65, 3.6.1.8, 3.6.1.9
   CTP + H2O → CMP + H+ + Diphosphate  (cytosol)
   Genes: CLOINNGCF_964243945_03780 or CLOINNGCF_964243945_09305

40. Ribonucleoside triphosphate reductase  CTP, EC 1.17.4.2
   CTP + Reduced thioredoxin → DCTP + H2O + Oxidized thioredoxin  (cytosol)
   Genes: CLOINNGCF_964243945_00350 or CLOINNGCF_964243945_02610 or CLOINNGCF_964243945_05950 or CLOINNGCF_964243945_14155

41. DCTP deaminase, EC 3.5.4.13
   DCTP + H2O + H+ → DUTP + Ammonium  (cytosol)
   Genes: CLOINNGCF_964243945_00885

42. DUTP diphosphatase, EC 3.6.1.-, 3.6.1.23, 3.6.1.9
   DUTP + H2O → DUMP + H+ + Diphosphate  (cytosol)
   Genes: CLOINNGCF_964243945_03590

43. 5'-nucleotidase (dUMP), EC 3.1.3.5, 3.1.3.89
   DUMP + H2O → Deoxyuridine + Phosphate  (cytosol)
   Genes: CLOINNGCF_964243945_00905

44. Deoxyuridine kinase (ATP:Deoxyuridine), EC 2.7.1.145, 2.7.1.21
   ATP + Deoxyuridine → ADP + DUMP + H+  (cytosol)
   Genes: CLOINNGCF_964243945_04425

45. Uridylate kinase (dUMP), EC 2.7.4.13, 2.7.4.4, 2.7.4.9
   ATP + DUMP ⇌ ADP + DUDP  (cytosol)
   Genes: CLOINNGCF_964243945_02090 or CLOINNGCF_964243945_02725 or CLOINNGCF_964243945_03805

46. Nucleoside-diphosphate kinase (ATP:dUDP), EC 2.7.4.6
   ATP + DUDP ⇌ ADP + DUTP  (cytosol)
   Genes: CLOINNGCF_964243945_16595

47. Nucleoside-diphosphate kinase (ATP:dCDP), EC 2.7.4.6
   ATP + DCDP ⇌ ADP + DCTP  (cytosol)
   Genes: CLOINNGCF_964243945_16595

48. Nucleoside triphosphate pyrophosphorylase (dctp), EC 3.6.1.12, 3.6.1.65, 3.6.1.9
   DCTP + H2O → DCMP + H+ + Diphosphate  (cytosol)
   Genes: CLOINNGCF_964243945_03780 or CLOINNGCF_964243945_04545 or CLOINNGCF_964243945_09305

49. Cytidylate kinase (dCMP), EC 2.7.4.13, 2.7.4.14, 2.7.4.25
   ATP + DCMP ⇌ ADP + DCDP  (cytosol)
   Genes: CLOINNGCF_964243945_02090

50. Pyruvate kinase(4), EC 2.7.1.40
   CDP + H+ + Phosphoenolpyruvate → CTP + Pyruvate  (cytosol)
   Genes: CLOINNGCF_964243945_12280

51. Ribonucleoside-diphosphate reductase (CDP), EC 1.17.4.1
   CDP + Reduced thioredoxin → DCDP + H2O + Oxidized thioredoxin  (cytosol)
   Genes: CLOINNGCF_964243945_00350 or CLOINNGCF_964243945_02610 or CLOINNGCF_964243945_07760 or CLOINNGCF_964243945_09900 or CLOINNGCF_964243945_11035 or CLOINNGCF_964243945_14265 or (CLOINNGCF_964243945_07750 and CLOINNGCF_964243945_07755)

52. Deoxyguanylate kinase (dGMP:ATP), EC 2.7.4.12, 2.7.4.13, 2.7.4.8
   ATP + DGMP ⇌ ADP + DGDP  (cytosol)
   Genes: CLOINNGCF_964243945_06555

53. Nucleoside-diphosphate kinase (ATP:dGDP), EC 2.7.4.6
   ATP + DGDP ⇌ ADP + DGTP  (cytosol)
   Genes: CLOINNGCF_964243945_16595

54. Nucleoside triphosphate tripolyhydrolase, EC 3.1.5.1
   DGTP + H2O → Deoxyguanosine + Inorganic triphosphate  (cytosol)
   Genes: CLOINNGCF_964243945_00375

55. Diguanylate cyclase
   2 GTP → Cyclic diguanosine monophosphate + 2 Diphosphate  (cytosol)
   Genes: CLOINNGCF_964243945_01025 or CLOINNGCF_964243945_03580 or CLOINNGCF_964243945_06140 or CLOINNGCF_964243945_06790 or CLOINNGCF_964243945_07135 or CLOINNGCF_964243945_07170 or CLOINNGCF_964243945_08775 or CLOINNGCF_964243945_12015 or CLOINNGCF_964243945_12595 or CLOINNGCF_964243945_13455 or CLOINNGCF_964243945_15505 or CLOINNGCF_964243945_18215 or CLOINNGCF_964243945_18415 or CLOINNGCF_964243945_18515 or CLOINNGCF_964243945_21900

56. GTP amine hydrolysis (spontaneous)
   GTP + H2O + H+ → Ammonium + XTP  (cytosol)
   Genes: none (spontaneous)

57. Nucleoside triphosphate pyrophosphorylase (xtp), EC 3.6.1.-, 3.6.1.66
   H2O + XTP → H+ + Diphosphate + Xanthosine 5'-phosphate  (cytosol)
   Genes: CLOINNGCF_964243945_07295 or CLOINNGCF_964243945_12115

58. Guanylate cyclase, EC 4.6.1.1, 4.6.1.2
   GTP → 3',5'-Cyclic GMP + Diphosphate  (cytosol)
   Genes: CLOINNGCF_964243945_05115 or CLOINNGCF_964243945_07265 or CLOINNGCF_964243945_08570 or CLOINNGCF_964243945_08775 or CLOINNGCF_964243945_15540 or CLOINNGCF_964243945_18415

59. 3',5'-cyclic-nucleotide phosphodiesterase, EC 3.1.4.17, 3.1.4.35
   3',5'-Cyclic GMP + H2O → GMP + H+  (cytosol)
   Genes: CLOINNGCF_964243945_13465 or CLOINNGCF_964243945_14325 or CLOINNGCF_964243945_15505 or CLOINNGCF_964243945_15510 or CLOINNGCF_964243945_18415

60. Linear diguanylate phosphodiesterase
   5-Phosphoguanylyl(3->5)guanosine + H2O → 2 GMP + H+  (cytosol)
   Genes: CLOINNGCF_964243945_13680

61. Nucleoside-diphosphate kinase (ATP:GDP), EC 2.7.4.6
   ATP + GDP ⇌ ADP + GTP  (cytosol)
   Genes: CLOINNGCF_964243945_16595

62. Nucleoside-diphosphate kinase (ATP:UDP), EC 2.7.4.6
   ATP + UDP ⇌ ADP + UTP  (cytosol)
   Genes: CLOINNGCF_964243945_16595

63. Nucleoside triphosphate pyrophosphorylase (utp), EC 3.6.1.8, 3.6.1.9
   H2O + UTP → H+ + Diphosphate + UMP  (cytosol)
   Genes: CLOINNGCF_964243945_15035

64. Ribonucleoside triphosphate reductase  UTP, EC 1.17.4.2
   Reduced thioredoxin + UTP → DUTP + H2O + Oxidized thioredoxin  (cytosol)
   Genes: CLOINNGCF_964243945_00350 or CLOINNGCF_964243945_02610 or CLOINNGCF_964243945_05950 or CLOINNGCF_964243945_14155

65. Nicotinate-nucleotide adenylyltransferase, EC 2.7.7.1, 2.7.7.18
   ATP + H+ + Nicotinate D-ribonucleotide ⇌ Deamino-NAD+ + Diphosphate  (cytosol)
   Genes: CLOINNGCF_964243945_03040

66. 5'-nucleotidase (AMP), EC 3.1.3.5
   AMP + H2O → Adenosine + Phosphate  (cytosol)
   Genes: CLOINNGCF_964243945_02270

67. Adenosine kinase, EC 2.7.1.20, 2.7.1.74
   Adenosine + ATP → ADP + AMP + H+  (cytosol)
   Genes: CLOINNGCF_964243945_10790

68. Nucleoside-triphosphatase (GTP), EC 3.6.1.15, 3.6.1.5, 3.6.5.1, 3.6.5.2, 3.6.5.3, 3.6.5.4, 3.6.5.5, 3.6.5.6
   GTP + H2O → GDP + H+ + Phosphate  (cytosol)
   Genes: CLOINNGCF_964243945_08130 or CLOINNGCF_964243945_09100 or CLOINNGCF_964243945_13205 or CLOINNGCF_964243945_22135 or (CLOINNGCF_964243945_00380 and CLOINNGCF_964243945_22135 and CLOINNGCF_964243945_22140)

69. Pyruvate kinase(2), EC 2.7.1.40
   H+ + Phosphoenolpyruvate + UDP → Pyruvate + UTP  (cytosol)
   Genes: CLOINNGCF_964243945_12280

70. Pyruvate kinase(3), EC 2.7.1.40
   GDP + H+ + Phosphoenolpyruvate → GTP + Pyruvate  (cytosol)
   Genes: CLOINNGCF_964243945_12280

71. Ribonucleoside-diphosphate reductase (ADP), EC 1.17.4.1
   ADP + Reduced thioredoxin → DADP + H2O + Oxidized thioredoxin  (cytosol)
   Genes: CLOINNGCF_964243945_00350 or CLOINNGCF_964243945_02610 or CLOINNGCF_964243945_07760 or CLOINNGCF_964243945_09900 or CLOINNGCF_964243945_11035 or CLOINNGCF_964243945_14265 or (CLOINNGCF_964243945_07750 and CLOINNGCF_964243945_07755)

72. Deoxyadenylate kinase, EC 2.7.4.11, 2.7.4.13, 2.7.4.3
   ATP + DAMP ⇌ ADP + DADP  (cytosol)
   Genes: CLOINNGCF_964243945_10790

73. Nucleoside-diphosphate kinase (ATP:dADP), EC 2.7.4.6
   ATP + DADP ⇌ ADP + DATP  (cytosol)
   Genes: CLOINNGCF_964243945_16595

74. DATP amine hydrolysis (spontaneous)
   DATP + H2O + H+ → DITP(4-) + Ammonium  (cytosol)
   Genes: none (spontaneous)

75. Nucleoside-triphosphatase (dITP)
   DITP(4-) + H2O → DIDP; 2'-deoxyinosine-5'-diphosphate(3-) + H+ + Phosphate  (cytosol)
   Genes: CLOINNGCF_964243945_12115

76. Nucleoside triphosphate pyrophosphorylase (ditp), EC 3.6.1.-, 3.6.1.66
   DITP(4-) + H2O → DIMP C10H12N4O7P + H+ + Diphosphate  (cytosol)
   Genes: CLOINNGCF_964243945_07295 or CLOINNGCF_964243945_12115

77. 5'-nucleotidase (dIMP)
   DIMP C10H12N4O7P + H2O → Deoxyinosine + Phosphate  (cytosol)

78. Nucleoside triphosphate pyrophosphorylase (datp), EC 3.6.1.19, 3.6.1.9
   DATP + H2O → DAMP + H+ + Diphosphate  (cytosol)
   Genes: CLOINNGCF_964243945_04545

79. Ribonucleoside-diphosphate reductase (GDP), EC 1.17.4.1
   GDP + Reduced thioredoxin → DGDP + H2O + Oxidized thioredoxin  (cytosol)
   Genes: CLOINNGCF_964243945_00350 or CLOINNGCF_964243945_02610 or CLOINNGCF_964243945_07760 or CLOINNGCF_964243945_09900 or CLOINNGCF_964243945_11035 or CLOINNGCF_964243945_14265 or (CLOINNGCF_964243945_07750 and CLOINNGCF_964243945_07755)

80. Ribonucleoside-diphosphate reductase (UDP), EC 1.17.4.1
   Reduced thioredoxin + UDP → DUDP + H2O + Oxidized thioredoxin  (cytosol)
   Genes: CLOINNGCF_964243945_00350 or CLOINNGCF_964243945_02610 or CLOINNGCF_964243945_07760 or CLOINNGCF_964243945_09900 or CLOINNGCF_964243945_11035 or CLOINNGCF_964243945_14265 or (CLOINNGCF_964243945_07750 and CLOINNGCF_964243945_07755)

81. Ribonucleoside triphosphate reductase  ATP, EC 1.17.4.2
   ATP + Reduced thioredoxin → DATP + H2O + Oxidized thioredoxin  (cytosol)
   Genes: CLOINNGCF_964243945_00350 or CLOINNGCF_964243945_02610 or CLOINNGCF_964243945_05950 or CLOINNGCF_964243945_14155

82. Ribonucleoside triphosphate reductase  GTP, EC 1.17.4.2
   GTP + Reduced thioredoxin → DGTP + H2O + Oxidized thioredoxin  (cytosol)
   Genes: CLOINNGCF_964243945_00350 or CLOINNGCF_964243945_02610 or CLOINNGCF_964243945_05950 or CLOINNGCF_964243945_14155

83. Xanthosine hydrolase, EC 3.2.2.1
   H2O + Xanthosine → D-Ribose + Xanthine  (cytosol)
   Genes: CLOINNGCF_964243945_18340

84. DTMP kinase, EC 2.7.4.12, 2.7.4.13, 2.7.4.9
   ATP + DTMP ⇌ ADP + DTDP  (cytosol)
   Genes: CLOINNGCF_964243945_05990

85. Nucleoside-diphosphate kinase (ATP:dTDP), EC 2.7.4.6
   ATP + DTDP ⇌ ADP + DTTP  (cytosol)
   Genes: CLOINNGCF_964243945_16595

86. Nucleoside triphosphate pyrophosphorylase (dttp), EC 3.6.1.19, 3.6.1.9
   DTTP + H2O → DTMP + H+ + Diphosphate  (cytosol)
   Genes: CLOINNGCF_964243945_04545 or CLOINNGCF_964243945_15035

87. 5'-nucleotidase (dTMP), EC 3.1.3.35, 3.1.3.5, 3.1.3.89
   DTMP + H2O → Phosphate + Thymidine  (cytosol)
   Genes: CLOINNGCF_964243945_00905

88. Thymidine kinase (ATP:thymidine), EC 2.7.1.145, 2.7.1.21
   ATP + Thymidine → ADP + DTMP + H+  (cytosol)
   Genes: CLOINNGCF_964243945_04425